One subsystem of MGYG000316425.gff (ParkinsonLab/ChickenGIT_modeling), a genome-scale metabolic model of an organism or community that the file does not name: 4 reactions.
The model file names no subsystems; reactions are grouped by the subsystem or pathway that their identifiers have in BiGG, VMH, KEGG or MetaCyc, so a group may be only a fragment of its pathway.

- NAD + 1,2-Ethanediol <=> H+ + NADH + Glycolaldehyde in the cytosol. 1,2-Ethanediol:NAD+ oxidoreductase (EC 1.1.1.77), no gene assigned.
- NAD + 1,2-Propanediol <=> H+ + NADH + L-Lactaldehyde in the cytosol. Propane-1,2-diol:NAD+ oxidoreductase (EC 1.1.1.77), no gene assigned.
- NAD + (2S)-propane-1,2-diol <=> H+ + NADH + L-Lactaldehyde in the cytosol. (S)-Propane-1,2-diol:NAD+ oxidoreductase (EC 1.1.1.77), no gene assigned.
- NAD + (R)-1,2-Propanediol <=> H+ + NADH + D-Lactaldehyde in the cytosol. (R)-Propane-1,2-diol:NAD+ oxidoreductase (EC 1.1.1.77), no gene assigned.

Subsystem: FUCDEGRA-NP